Model Exported from COBRA Toolbox (emilpaulitz/PCM): MetaCyc:glyoxylate cycle
Organism: an organism or community that the file does not name
3 reactions and 4 genes.

1. (S)-malate:NAD+ oxidoreductase, EC 1.1.1.37
   NAD+ + Malate <=> NADH + Oxaloacetate + H+, proton  (chloroplast)
   Genes: EZV62_024258

2. acetyl-CoA:oxaloacetate C-acetyltransferase (thioester-hydrolysing), EC 2.3.3.1, 2.3.3.3, 2.3.3.5, 2.3.3.16
   H2O, water + [FA0705] CoA 2:0 [Acetyl coenzyme A] + Oxaloacetate => CoA + H+, proton + Citrate  (chloroplast)

3. citrate hydro-lyase (cis-aconitate-forming), EC 4.2.1.3
   Citrate <=> H2O, water + cis-Aconitate  (chloroplast)
   Genes: lcl_VAHF01000003.1_prot_TXG67600.1_2519 or lcl_VAHF01000006.1_prot_TXG59858.1_644 or lcl_VAHF01000009.1_prot_TXG55364.1_1851